Dioxin degradation in Listeria monocytogenes N53-1
Subsystem of Path2Models BMID000000142481, a genome-scale metabolic model of Listeria monocytogenes N53-1. It holds 2 reactions and 2 genes.
The model assigns no subsystems; reactions are grouped by the KEGG pathway of their KEGG reaction, so a group may be only a fragment of its pathway. Arrows are two-way because the pipeline did not curate directions.

- H(+) + NADH(2-) + acetyl-CoA(4-) <=> CoA + acetaldehyde + NAD(+) in the intracellular. acetaldehyde:NAD+ oxidoreductase (CoA-acetylating) (EC 1.2.1.10), encoded by BN419_1925.
- (3E)-2-oxohex-3-enedioate <=> (3E)-2-oxohex-3-enedioate in the intracellular. R03966 (EC 5.3.2.-, 5.3.2.6), encoded by BN419_3046.